One subsystem of bg11-EX_photon_e127.48-EX_fe2_e6.61eminus05-EX_fe3_e6.02eminus05-wt_28h_mv_30Context_Model (extrevaro/e-merlin), a genome-scale metabolic model of an organism or community that the file does not name: 4 reactions and 5 genes.
The model file names no subsystems; reactions are grouped by the subsystem or pathway that their identifiers have in BiGG, VMH, KEGG or MetaCyc, so a group may be only a fragment of its pathway.

- L-Alanine ⇌ D-Alanine in the cytosol. Alanine racemase (EC 5.1.1.1), encoded by SGL_RS15085.
- H2O + L-Asparagine → L-Aspartate + Ammonium in the cytosol. L-asparaginase (EC 3.5.1.1, 3.5.1.38, 3.5.5.4), encoded by SGL_RS11775 or SGL_RS15655.
- H2O + ATP C10H12N5O13P3 + L-Aspartate + L-Glutamine → H+ + Diphosphate + L-Glutamate + AMP C10H12N5O7P + L-Asparagine in the cytosol. Asparagine synthase (glutamine-hydrolysing) (EC 6.3.5.4), no gene assigned.
- L-Aspartate + 2-Oxoglutarate ⇌ L-Glutamate + Oxaloacetate in the cytosol. Aspartate transaminase (EC 2.6.1.1), encoded by SGL_RS13785 or SGL_RS16530.

Subsystem: Alanine and Aspartate Metabolism